A KEGG organism pathway
Organism: Staphylococcus devriesei (Prokaryotes > Bacteria > Bacilli > Staphylococcus)
The steps and any description are KEGG's general ones. This genome's genes are matched to them by orthology.

## Reaction sequence 1
1) Sulfate => Adenylyl sulfate. ATP + Sulfate <=> Diphosphate + Adenylyl sulfate (R00529, EC 2.7.7.4). Catalysed by sulfate adenylyltransferase: sat (Q2T90_05465).
2) Adenylyl sulfate => 3'-Phosphoadenylyl sulfate. ATP + Adenylyl sulfate <=> ADP + 3'-Phosphoadenylyl sulfate (R00509, EC 2.7.1.25). Catalysed by adenylylsulfate kinase: cysC (Q2T90_05460).
3) 3'-Phosphoadenylyl sulfate => Sulfite. Thioredoxin + 3'-Phosphoadenylyl sulfate <=> Thioredoxin disulfide + Sulfite + Adenosine 3',5'-bisphosphate (R02021, EC 1.8.4.8). Catalysed by phosphoadenosine phosphosulfate reductase: Q2T90_05495.
4) Sulfite => Hydrogen sulfide. Hydrogen sulfide + 3 NADP+ + 3 H2O <=> Sulfite + 3 NADPH + 3 H+ (R00858, EC 1.8.1.2). Catalysed by sulfite reductase (NADPH) flavoprotein alpha-component: Q2T90_05490; sulfite reductase (NADPH) hemoprotein beta-component: cysI (Q2T90_05485).

## Further reactions
- Hydrogen sulfide => L-Cysteine. O-Acetyl-L-serine + Hydrogen sulfide <=> L-Cysteine + Acetate (R00897, EC 2.5.1.47). Catalysed by cysteine synthase: cysK (Q2T90_07720).

The pathway described above: Sulfur cycle - Staphylococcus devriesei
KEGG pathway sdev01320
Class: Pathway map

## Modules complete in this genome
- Cysteine biosynthesis, serine => cysteine (M00021)
- Assimilatory sulfate reduction, sulfate => H2S (M00176)
